Valine, leucine and isoleucine biosynthesis in Veillonella parvula HSIVP1
Subsystem of 1316254.3 (emmamglass/Bacterial_Pathogens_GENRE_Database), a genome-scale metabolic model of Veillonella parvula HSIVP1. It holds 16 reactions and 10 genes.
The model file names no subsystems; reactions are grouped by the subsystem or pathway that their identifiers have in BiGG, VMH, KEGG or MetaCyc, so a group may be only a fragment of its pathway.
The model names genes by KEGG entries, such as vpr:Vpar_1441. These are probably homologs, not this organism's own genes.

- 2,3-Dihydroxy-3-methylvalerate => H2O + 3MOP in the cytosol. Dihydroxy-Acid Dehydratase (EC 4.2.1.9), encoded by vpr:Vpar_1441.
- D-Citramalate <=> H2O + Citraconate in the cytosol. (R)-2-Methylmalate Hydro-Lyase (EC 4.2.1.35), encoded by vdn:NCTC11831_00085 or vpr:Vpar_0096.
- Citraconate + H2O <=> D-erythro-3-Methylmalate in the cytosol. 2-methylmaleate hydratase, encoded by vdn:NCTC11831_00085 or vpr:Vpar_0096.
- NAD + D-erythro-3-Methylmalate => NADH + CO2 + 2-Oxobutyrate in the cytosol. (2R,3S)-3-methylmalate:NAD+ oxidoreductase (EC 1.1.1.85), encoded by vpr:Vpar_0097.
- Pyruvate + H+ + 2-Oxobutyrate <=> CO2 + 2-Aceto-2-hydroxybutanoate in the cytosol. Acetolactate Synthase (EC 2.2.1.6), encoded by vpr:Vpar_1439 or vpr:Vpar_1438 or vpr:Vpar_1313 or vdn:NCTC11831_00509.
- 2-Aceto-2-hydroxybutanoate <=> (R)-3-Hydroxy-3-methyl-2-oxopentanoate in the cytosol. (S)-2-Aceto-2-hydroxybutanoate:NADP+ oxidoreductase (isomerizing) (EC 1.1.1.86, 5.4.99.3), encoded by vpr:Vpar_1436.
- NADP + 2,3-Dihydroxy-3-methylvalerate <=> NADPH + H+ + (R)-3-Hydroxy-3-methyl-2-oxopentanoate in the cytosol. (R)-2,3-Dihydroxy-3-methylpentanoate:NADP+ oxidoreductase (EC 1.1.1.86), encoded by vpr:Vpar_1436.
- 3-Isopropylmalate <=> H2O + 2-Isopropylmaleate in the cytosol. Isopropylmalate Isomerase (EC 4.2.1.33), encoded by vdn:NCTC11831_00085 or vpr:Vpar_0096.
- 2-Isopropylmalate <=> 2-Isopropylmaleate + H2O in the cytosol. Isopropylmalate Isomerase (EC 4.2.1.33), encoded by vdn:NCTC11831_00085 or vpr:Vpar_0096.
- 2 Pyruvate + H+ => CO2 + (2S)-2-hydroxy-2-methyl-3-oxobutanoate in the cytosol. (S)-2-acetolactate pyruvate-lyase (carboxylating) (EC 2.2.1.6, 4.1.3.18), encoded by vpr:Vpar_1439 or vpr:Vpar_1438 or vpr:Vpar_1313 or vdn:NCTC11831_00509.
- NADPH + H+ + (2S)-2-hydroxy-2-methyl-3-oxobutanoate <=> NADP + (2R)-2,3-dihydroxy-3-methylbutanoate in the cytosol. (R)-2,3-Dihydroxy-3-methylbutanoate:NADP+ oxidoreductase (isomerizing) (EC 1.1.1.86), encoded by vpr:Vpar_1436.
- (2R)-2,3-dihydroxy-3-methylbutanoate => 3-Methyl-2-oxobutanoate + H2O in the cytosol. (R)-2,3-Dihydroxy-3-methylbutanoate hydro-lyase (EC 4.2.1.9), encoded by vpr:Vpar_1441.
- Acetyl-CoA + H2O + 3-Methyl-2-oxobutanoate => CoA + 2-Isopropylmalate + H+ in the cytosol. 2-Isopropylmalate Synthase (EC 2.3.3.13, 4.1.3.12), encoded by vpr:Vpar_0094.
- (2S)-2-hydroxy-2-methyl-3-oxobutanoate <=> 2-Oxo-3-hydroxyisovalerate in the cytosol. (S)-2-Acetolactate methylmutase (EC 1.1.1.86, 5.4.99.3), encoded by vpr:Vpar_1436.
- NADP + 2,3-Dihydroxy-isovalerate <=> NADPH + H+ + 2-Oxo-3-hydroxyisovalerate in the cytosol. (R)-2,3-Dihydroxy-3-methylbutanoate:NADP+ oxidoreductase (EC 1.1.1.86), encoded by vpr:Vpar_1436.
- NAD + 3-Isopropylmalate <=> 2-isopropyl-3-oxosuccinate + NADH + H+ in the cytosol. (2R,3S)-3-isopropylmalate:NAD+ oxidoreductase (EC 1.1.1.85), encoded by vpr:Vpar_0097.

Genes: vpr:Vpar_1441, vpr:Vpar_0094, vdn:NCTC11831_00085, vpr:Vpar_0096, vpr:Vpar_1439, vpr:Vpar_1438, vpr:Vpar_1313, vdn:NCTC11831_00509, vpr:Vpar_1436, vpr:Vpar_0097